One subsystem of capricolum_protein (tomstoten/bionetwork_project), a genome-scale metabolic model of an organism or community that the file does not name: 6 reactions and 7 genes.
The model file names no subsystems; reactions are grouped by the subsystem or pathway that their identifiers have in BiGG, VMH, KEGG or MetaCyc, so a group may be only a fragment of its pathway.
Gene identifiers with a prefix, such as fpa:FPR_29210, appear to be sequence matches in KEGG and can belong to other species.

1. S-Adenosyl-L-Methionine:Cobalt-Precorrin-5B (C1)-Methyltransferase, EC 2.1.1.195
   S-Adenosyl-L-methionine + Cobalt-precorrin 5B ⇌ S-Adenosyl-homocysteine + Cobalt-precorrin 6 + H+  (cytosol)
   Genes: fpa:FPR_29210 or pth:PTH_0951 or fpr:FP2_02770

2. Uroporphyrinogen Methyltransferase, EC 2.1.1.107
   UroporphyrinogenIII + 2 S-Adenosyl-L-methionine ⇌ Precorrin 2 + 2 S-Adenosyl-homocysteine + H+  (cytosol)
   Genes: sbw:TGUWTKB_3850

3. Anaerobic Cobalt Chelatase, EC 4.99.1.3
   Co2+ + Sirohydrochlorin ⇌ Cobalt-precorrin 2 + 2 H+  (cytosol)
   Genes: kal:KALB_1452

4. alpha-ribazole 5-phosphate phosphatase, EC 3.1.3.73
   alpha-Ribazole 5'-phosphate + H2O → alpha-Ribazole + Phosphate  (cytosol)
   Genes: thep:DYI95_010310

5. Glutamate--Trna Ligase, EC 6.1.1.17, 6.1.1.24
   tRNA-Glu + ATP + L-Glutamate ⇌ L-Glutamyl-tRNA-Glu + PPi + AMP + H+  (cytosol)
   Genes: mcp:MCAP_0130

6. Fe(II):oxygen oxidoreductase, EC 1.16.3.1
   4 Fe2+ + O2 + 4 H+ ⇌ 4 fe3 + 2 H2O  (cytosol)

Genes: fpa:FPR_29210, pth:PTH_0951, fpr:FP2_02770, kal:KALB_1452, thep:DYI95_010310, sbw:TGUWTKB_3850, mcp:MCAP_0130

Subsystem: Porphyrin and chlorophyll metabolism